One subsystem of Dyadobacter_sp_SG02 (AuReMe/HoloInteract), a genome-scale metabolic model of Dyadobacter sp. SG02: 4 reactions and 4 genes.

1. L-arabinose isomerase
   β-L-arabinopyranose <-> L-ribulose  (cytosol)
   Genes: (BMW93_RS17015) or (BMW93_RS18305)

2. ribulokinase
   L-ribulose + ATP -> H+ + L-ribulose 5-phosphate + ADP  (cytosol)
   Genes: BMW93_RS17010

3. L-ribulose-5-phosphate 4-epimerase
   L-ribulose 5-phosphate <-> D-xylulose 5-phosphate  (cytosol)
   Genes: BMW93_RS17020

4. RXN-14809
   L-Arabinofuranose <-> L-Arabinose  (cytosol)

Subsystem: L-arabinose degradation I